1437007.3 (emmamglass/PATHGENN): D-Alanine metabolism
Organism: Streptococcus pyogenes STAB902
3 reactions and 4 genes.
The model file names no subsystems; reactions are grouped by the subsystem or pathway that their identifiers have in BiGG, VMH, KEGG or MetaCyc, so a group may be only a fragment of its pathway.
Gene identifiers with a prefix, such as spg:SpyM3_1563, appear to be sequence matches in KEGG and can belong to other species.

1. ALAR (rxn38030_c), EC 5.1.1.1
   L-Alanine <=> D-Alanine  (cytosol)
   Genes: spg:SpyM3_1563

2. ALAALAr (rxn38070_c), EC 6.3.2.4
   ATP + 2 D-Alanine => ADP + Phosphate + H+ + Ala-Ala  (cytosol)
   Genes: sps:SPs0780

3. D-Alanine:poly(ribitol phosphate) ligase (AMP-forming) (rxn06227_c), EC 6.1.1.13
   (Ribitol phosphate)n + ATP + D-Alanine <=> O-D-Alanyl-poly(ribitol phosphate) + PPi + AMP + H+  (cytosol)
   Genes: spg:SpyM3_0994 or spy:SPy_1310

Genes: spg:SpyM3_1563, sps:SPs0780, spg:SpyM3_0994, spy:SPy_1310